# Cardiolipin Biosynthesis CL(i-12:0/19:0/21:0/24:0) (SMP0245466)

Organism: Homo sapiens
Category: Metabolite Pathway / Metabolic

## Description
Cardiolipin (CL) is an important component of the inner mitochondrial membrane where it constitutes about 20% of the total lipid composition. It is essential for the optimal function of numerous enzymes that are involved in mitochondrial energy metabolism (Wikipedia). Cardiolipin biosynthesis occurs mainly in the mitochondria, but there also exists an alternative synthesis route for CDP-diacylglycerol that takes place in the endoplasmic reticulum. This second route may supplement this pathway. All membrane-localized enzymes are coloured dark green in the image. First, dihydroxyacetone phosphate (or glycerone phosphate) from glycolysis is used by the cytosolic enzyme glycerol-3-phosphate dehydrogenase [NAD(+)] to synthesize sn-glycerol 3-phosphate. Second, the mitochondrial outer membrane enzyme glycerol-3-phosphate acyltransferase esterifies an acyl-group to the sn-1 position of sn-glycerol 3-phosphate to form 1-acyl-sn-glycerol 3-phosphate (lysophosphatidic acid or LPA). Third, the enzyme 1-acyl-sn-glycerol-3-phosphate acyltransferase converts LPA into phosphatidic acid (PA or 1,2-diacyl-sn-glycerol 3-phosphate) by esterifying an acyl-group to the sn-2 position of the glycerol backbone. PA is then transferred to the inner mitochondrial membrane to continue cardiolipin synthesis. Fourth, magnesium-dependent phosphatidate cytidylyltransferase catalyzes the conversion of PA into CDP-diacylglycerol. Fifth, CDP-diacylglycerol--glycerol-3-phosphate 3-phosphatidyltransferase synthesizes phosphatidylglycerophosphate (PGP). Sixth, phosphatidylglycerophosphatase and protein-tyrosine phosphatase dephosphorylates PGP to form phosphatidylglycerol (PG). Last, cardiolipin synthase catalyzes the synthesis of cardiolipin by transferring a phosphatidyl group from a second CDP-diacylglycerol to PG. It requires a divalent metal cation cofactor.

## Reactions among these elements
1. Dihydroxyacetone phosphate + NADH => Glycerol 3-phosphate + NAD; catalyst: Glycerol-3-phosphate dehydrogenase [NAD(+)], cytoplasmic (GPD1)
2. Isododecanoyl-CoA + Glycerol 3-phosphate => Coenzyme A + LysoPA(i-12:0/0:0); catalyst: Glycerol-3-phosphate acyltransferase (GPAM)

## Proteins
Glycerol-3-phosphate dehydrogenase [NAD(+)], cytoplasmic (GPD1, P21695); 1-Acyl-sn-glycerol-3-phosphate acyltransferase epsilon (AGPAT5, Q9NUQ2); Phosphatidate cytidylyltransferase 2 (CDS2, O95674); CDP-diacylglycerol--glycerol-3-phosphate 3-phosphatidyltransferase, mitochondrial (PGS1, Q32NB8); Phosphatidylglycerophosphatase and protein-tyrosine phosphatase 1 (PTPMT1, Q8WUK0); Cardiolipin synthase (CRLS1, Q9UJA2); Glycerol-3-phosphate acyltransferase

## Genes in the diagram
GPAM

## Metabolites
Coenzyme A; Cytidine monophosphate; Cytidine triphosphate; Dihydroxyacetone phosphate; Glycerol 3-phosphate; Hydrogen Ion; Isododecanoyl-CoA; LysoPA(i-12:0/0:0); NAD; NADH; Nonadecanoyl-CoA; PG(16:0/16:0); Phosphate; Pyrophosphate; Water

## References
PMID 16678169, PMID 21173190, PMID 22409430, PMID 18238778, PMID 16460752, PMID 24549054, PMID 7772607, PMID 14702039, PMID 17974005